One subsystem of Path2Models BMID000000141351, a genome-scale metabolic model of Aspergillus niger (strain CBS 513.88 / FGSC A1513): 7 reactions and 15 genes.
The model assigns no subsystems; reactions are grouped by the KEGG pathway of their KEGG reaction, so a group may be only a fragment of its pathway. Arrows are two-way because the pipeline did not curate directions.

1. L-tyrosine:2-oxoglutarate aminotransferase, EC 2.6.1.1, 2.6.1.5, 2.6.1.57, 2.6.1.9
   2-oxoglutarate + L-tyrosine zwitterion <-> 3-(4-hydroxyphenyl)pyruvate + L-glutamate  (intracellular)
   Genes: ANI_1_766024 or ANI_1_1044184 or ANI_1_956104 or ANI_1_3136014
   KEGG R00734

2. L-Tyrosine:oxygen oxidoreductase (deaminating), EC 1.4.3.2
   H(+) + H2O + dioxygen + L-tyrosine zwitterion <-> H(+) + NH4(+) + 3-(4-hydroxyphenyl)pyruvate + hydrogen peroxide  (intracellular)
   Genes: ANI_1_1044184 or ANI_1_3136014 or ANI_1_766024 or ANI_1_956104
   KEGG R00729

3. 4-(2-Aminoethyl)-1,2-benzenediol:oxygen oxidoreductase(deaminating)(flavin-containing), EC 1.4.3.21, 1.4.3.4, 1.4.3.6, 1.4.9.2
   H2O + dopamine + dioxygen <-> 3,4-dihydroxyphenylacetaldehyde + NH4(+) + hydrogen peroxide  (intracellular)
   Genes: ANI_1_2298014 or ANI_1_830114 or ANI_1_154 or ANI_1_156084 or ANI_1_1910064 or ANI_1_550114 or ANI_1_80034
   KEGG R04300

4. L-tyrosine carboxy-lyase (tyramine-forming), EC 4.1.1.25, 4.1.1.28
   H(+) + L-tyrosine zwitterion <-> CO(2) + tyramine  (intracellular)
   Genes: ANI_1_2316014
   KEGG R00736

5. 3,4-Dihydroxy-L-phenylalanine carboxy-lyase, EC 4.1.1.25, 4.1.1.28
   H(+) + L-dopa zwitterion <-> CO(2) + dopamine  (intracellular)
   Genes: ANI_1_2316014
   KEGG R02080

6. Monophenol,L-dopa:oxygen oxidoreductase, EC 1.14.13.-, 1.14.18.1
   H2O + dopamine + NAD(+) <-> H(+) + NADH(2-) + dioxygen + tyramine  (intracellular)
   Genes: ANI_1_1250014 or ANI_1_1798134 or ANI_1_26034
   KEGG R02383

7. 1,2-Benzenediol:oxygen oxidoreductase, EC 1.10.3.1, 1.14.18.1
   dioxygen + 2 L-tyrosine zwitterion <-> 2 L-dopa zwitterion  (intracellular)
   Genes: ANI_1_1250014 or ANI_1_1798134 or ANI_1_26034
   KEGG R00031, R00731

Genes: ANI_1_766024, ANI_1_1044184, ANI_1_956104, ANI_1_3136014, ANI_1_2298014, ANI_1_830114, ANI_1_154, ANI_1_156084, ANI_1_1910064, ANI_1_550114, ANI_1_80034, ANI_1_2316014, ANI_1_1250014, ANI_1_1798134, ANI_1_26034

Subsystem: Isoquinoline alkaloid biosynthesis